One subsystem of model_cameo (sulheim/iKS1317), a genome-scale metabolic model of Streptomyces coelicolor A3(2): 7 reactions and 8 genes.
The model file names no subsystems; reactions are grouped by the subsystem or pathway that their identifiers have in BiGG, VMH, KEGG or MetaCyc, so a group may be only a fragment of its pathway.

- Isocitrate => Glyoxylate + Succinate in the cytoplasm. Isocitrate lyase (EC 4.1.3.1), encoded by SCO0982.
- H2O + Glyoxylate + Acetyl-CoA => CoA + H+ + L-Malate in the cytoplasm. malate synthase (EC 2.3.3.9), encoded by SCO0983 or SCO6243.
- NAD+ + L-Malate => Pyruvate + CO2 + NADH in the cytoplasm. malic enzyme (NAD) (EC 1.1.1.38, 1.1.1.39), encoded by SCO2951 or SCO5261.
- NADP+ + L-Malate => Pyruvate + NADPH + CO2 in the cytoplasm. malic enzyme (NADP) (EC 1.1.1.40), encoded by SCO5261.
- H2O + Diphosphate => 2 Phosphate + H+ in the cytoplasm. inorganic diphosphatase (EC 3.6.1.1), encoded by SCO3409 or SCO3547.
- CO2 + H2O + Phosphoenolpyruvate => Phosphate + H+ + Oxaloacetate in the cytoplasm. phosphoenolpyruvate carboxylase (EC 4.1.1.31), encoded by SCO3127.
- ATP + Oxaloacetate => CO2 + Phosphoenolpyruvate + ADP in the cytoplasm. Phosphoenolpyruvate carboxykinase (ATP) (EC 4.1.1.49), no gene assigned.

Subsystem: Anaplerotic Reactions